Polycyclic aromatic hydrocarbon degradation in Leptospira interrogans serogroup Icterohaemorrhagiae serovar Lai (strain 56601)
Subsystem of Path2Models BMID000000141832, a genome-scale metabolic model of Leptospira interrogans serogroup Icterohaemorrhagiae serovar Lai (strain 56601). It holds 3 reactions and 1 gene.
The model assigns no subsystems; reactions are grouped by the KEGG pathway of their KEGG reaction, so a group may be only a fragment of its pathway. Arrows are two-way because the pipeline did not curate directions.

reaction | equation | compartment | EC | gene rule | PMID
R05657 | 1-phenanthrol + CH3-R ⇌ L-argininium(1+) + 1-methoxyphenanthrene | intracellular | 2.1.1.- | LA_0415 | -
R09180 | CH3-R + 1-Hydroxy-6-methoxypyrene ⇌ 1,6-Dimethoxypyrene + L-argininium(1+) | intracellular | 2.1.1.- | LA_0415 | -
R09177 | H(+) + S-adenosyl-L-homocysteine + 1-Methoxypyrene ⇌ S-adenosyl-L-methionine + 1-Hydroxypyrene | intracellular | 2.1.1.- | LA_0415 | -